# Microbial metabolism in diverse environments - Chlamydia buteonis
KEGG pathway cbue01120
Organism: Chlamydia buteonis (Prokaryotes > Bacteria > Chlamydiota > Chlamydia)
Projected from a reference pathway through KEGG orthologs, so not all of it need apply to this organism.
Class: Pathway map

## Pentose phosphate pathway (Pentose phosphate cycle) (module M00004, complete in this genome)
1) beta-D-Glucose 6-phosphate <=> D-Glucono-1,5-lactone 6-phosphate. beta-D-Glucose 6-phosphate + NADP+ <=> D-Glucono-1,5-lactone 6-phosphate + NADPH + H+ (R02736, EC 1.1.1.363, 1.1.1.49). Catalysed by glucose-6-phosphate 1-dehydrogenase: HBN95_02800. Alternatively: beta-D-Glucose 6-phosphate + NAD+ <=> D-Glucono-1,5-lactone 6-phosphate + NADH + H+ (R10907, EC 1.1.1.363). Catalysed by glucose-6-phosphate 1-dehydrogenase: HBN95_02800.
2) D-Glucono-1,5-lactone 6-phosphate <=> 6-Phospho-D-gluconate. D-Glucono-1,5-lactone 6-phosphate + H2O <=> 6-Phospho-D-gluconate (R02035, EC 3.1.1.31). Catalysed by 6-phosphogluconolactonase: pgl (HBN95_02805).
3) 6-Phospho-D-gluconate <=> D-Ribulose 5-phosphate. 6-Phospho-D-gluconate + NADP+ <=> D-Ribulose 5-phosphate + CO2 + NADPH + H+ (R01528, EC 1.1.1.44). Catalysed by 6-phosphogluconate dehydrogenase: gnd (HBN95_03345). Alternatively: 6-Phospho-D-gluconate + NAD+ <=> D-Ribulose 5-phosphate + CO2 + NADH + H+ (R10221, EC 1.1.1.343). Catalysed by 6-phosphogluconate dehydrogenase: gnd.
4) D-Ribulose 5-phosphate <=> D-Xylulose 5-phosphate (R01529, EC 5.1.3.1). Catalysed by ribulose-phosphate 3-epimerase: rpe (HBN95_02745).
5) From the product of step 3: D-Ribulose 5-phosphate <=> D-Ribose 5-phosphate. D-Ribose 5-phosphate <=> D-Ribulose 5-phosphate (R01056, EC 5.3.1.6). Catalysed by ribose 5-phosphate isomerase A: rpiA (HBN95_02390).
6) D-Ribose 5-phosphate + D-Xylulose 5-phosphate <=> Sedoheptulose 7-phosphate + D-Glyceraldehyde 3-phosphate. Sedoheptulose 7-phosphate + D-Glyceraldehyde 3-phosphate <=> D-Ribose 5-phosphate + D-Xylulose 5-phosphate (R01641, EC 2.2.1.1). Catalysed by transketolase: HBN95_01195.
7) Sedoheptulose 7-phosphate + D-Glyceraldehyde 3-phosphate <=> D-Erythrose 4-phosphate + D-Fructose 6-phosphate (R08575, EC 2.2.1.2). Catalysed by transaldolase: tal (HBN95_02120).
8) D-Erythrose 4-phosphate + D-Xylulose 5-phosphate <=> D-Fructose 6-phosphate + D-Glyceraldehyde 3-phosphate. D-Fructose 6-phosphate + D-Glyceraldehyde 3-phosphate <=> D-Erythrose 4-phosphate + D-Xylulose 5-phosphate (R01067, EC 2.2.1.1). Catalysed by transketolase: HBN95_01195.
9) D-Fructose 6-phosphate <=> alpha-D-Glucose 6-phosphate. alpha-D-Glucose 6-phosphate <=> D-Fructose 6-phosphate (R13199, EC 5.3.1.9). Catalysed by glucose-6-phosphate isomerase: HBN95_01885.
10) alpha-D-Glucose 6-phosphate <=> beta-D-Glucose 6-phosphate (R02739, EC 5.3.1.9). Catalysed by glucose-6-phosphate isomerase: HBN95_01885.

## Reductive pentose phosphate cycle (Calvin cycle) (module M00165, partly present)
1) CO2 + D-Ribulose 1,5-bisphosphate <=> 3-Phospho-D-glycerate. Reaction R00024. No gene is listed for this step.
2) 3-Phospho-D-glycerate <=> 3-Phospho-D-glyceroyl phosphate. ATP + 3-Phospho-D-glycerate <=> ADP + 3-Phospho-D-glyceroyl phosphate (R01512, EC 2.7.2.3). Catalysed by phosphoglycerate kinase: HBN95_00135.
3) 3-Phospho-D-glyceroyl phosphate <=> D-Glyceraldehyde 3-phosphate. D-Glyceraldehyde 3-phosphate + Orthophosphate + NAD+ <=> 3-Phospho-D-glyceroyl phosphate + NADH + H+ (R01061, EC 1.2.1.12). Catalysed by glyceraldehyde 3-phosphate dehydrogenase (phosphorylating): gap (HBN95_04930).
4) D-Glyceraldehyde 3-phosphate <=> Glycerone phosphate (R01015, EC 5.3.1.1). Catalysed by triosephosphate isomerase (TIM): HBN95_03935.
5) D-Glyceraldehyde 3-phosphate + Glycerone phosphate <=> D-Fructose 1,6-bisphosphate. D-Fructose 1,6-bisphosphate <=> Glycerone phosphate + D-Glyceraldehyde 3-phosphate (R01068, EC 4.1.2.13). Catalysed by fructose-bisphosphate aldolase, class I: HBN95_03010.
6) D-Fructose 1,6-bisphosphate <=> D-Fructose 6-phosphate. Reaction R00762. No gene is listed for this step.
7) D-Fructose 6-phosphate + D-Glyceraldehyde 3-phosphate <=> D-Erythrose 4-phosphate + D-Xylulose 5-phosphate. Reaction R01067 (HBN95_01195), as in step 8 of module M00004.
8) D-Erythrose 4-phosphate + Glycerone phosphate <=> Sedoheptulose 1,7-bisphosphate. Sedoheptulose 1,7-bisphosphate <=> Glycerone phosphate + D-Erythrose 4-phosphate (R01829, EC 4.1.2.13). Catalysed by fructose-bisphosphate aldolase, class I: HBN95_03010.
9) From the product of step 7: D-Erythrose 4-phosphate + D-Fructose 6-phosphate <=> Sedoheptulose 7-phosphate + D-Glyceraldehyde 3-phosphate. Reaction R08575 (tal), as in step 7 of module M00004.
10) From the product of step 8: Sedoheptulose 1,7-bisphosphate <=> Sedoheptulose 7-phosphate. Reaction R01845. No gene is listed for this step.
11) Sedoheptulose 7-phosphate + D-Glyceraldehyde 3-phosphate <=> D-Ribose 5-phosphate + D-Xylulose 5-phosphate. Reaction R01641 (HBN95_01195), as in step 6 of module M00004.
12) D-Ribose 5-phosphate <=> D-Ribulose 5-phosphate. Reaction R01056 (rpiA), as in step 5 of module M00004.
13) From the product of step 11: D-Xylulose 5-phosphate <=> D-Ribulose 5-phosphate. Reaction R01529 (rpe), as in step 4 of module M00004.
14) D-Ribulose 5-phosphate <=> D-Ribulose 1,5-bisphosphate. Reaction R01523. No gene is listed for this step.

## Further reactions
* Acetyl-CoA <=> Malonyl-CoA. ATP + Acetyl-CoA + HCO3- <=> ADP + Orthophosphate + Malonyl-CoA (R00742, EC 6.4.1.2). Catalysed by acetyl-CoA carboxylase, biotin carboxylase subunit: accC (HBN95_02730); acetyl-CoA carboxylase carboxyl transferase subunit alpha: HBN95_03610; acetyl-CoA carboxylase carboxyl transferase subunit beta: HBN95_03775; acetyl-CoA carboxylase biotin carboxyl carrier protein: accB (HBN95_02735).
* Succinate <=> Fumarate. Quinone + Succinate <=> Hydroquinone + Fumarate (R02164, EC 1.3.5.1). Catalysed by succinate dehydrogenase flavoprotein subunit: sdhA (HBN95_00700); succinate dehydrogenase iron-sulfur subunit: sdhB (HBN95_00705); succinate dehydrogenase cytochrome b subunit: HBN95_00695.
* Fumarate <=> (S)-Malate. (S)-Malate <=> Fumarate + H2O (R01082, EC 4.2.1.2). Catalysed by fumarate hydratase, class II: fumC (HBN95_01820).
* Oxaloacetate <=> (S)-Malate. (S)-Malate + NAD+ <=> Oxaloacetate + NADH + H+ (R00342, EC 1.1.1.37). Catalysed by malate dehydrogenase: HBN95_01895.
* Succinate <=> Succinyl-CoA. ATP + Succinate + CoA <=> ADP + Orthophosphate + Succinyl-CoA (R00405, EC 6.2.1.5). Catalysed by succinyl-CoA synthetase alpha subunit: sucD (HBN95_01630); succinyl-CoA synthetase beta subunit: sucC (HBN95_01625).
* Glycine <=> L-Serine. 5,10-Methylenetetrahydrofolate + Glycine + H2O <=> Tetrahydrofolate + L-Serine (R00945, EC 2.1.2.1). Catalysed by glycine hydroxymethyltransferase: HBN95_04345.
* 2-Phospho-D-glycerate <=> Phosphoenolpyruvate. 2-Phospho-D-glycerate <=> Phosphoenolpyruvate + H2O (R00658, EC 4.2.1.11). Catalysed by enolase 1/2/3: eno (HBN95_00730).
* 10-Formyltetrahydrofolate <=> 5,10-Methenyltetrahydrofolate. 5,10-Methenyltetrahydrofolate + H2O <=> 10-Formyltetrahydrofolate + H+ (R01655, EC 3.5.4.9). Catalysed by methylenetetrahydrofolate dehydrogenase (NADP+) / methenyltetrahydrofolate cyclohydrolase: folD (HBN95_03265).
* 5,10-Methenyltetrahydrofolate <=> 5,10-Methylenetetrahydrofolate. 5,10-Methylenetetrahydrofolate + NADP+ <=> 5,10-Methenyltetrahydrofolate + NADPH (R01220, EC 1.5.1.5). Catalysed by methylenetetrahydrofolate dehydrogenase (NADP+) / methenyltetrahydrofolate cyclohydrolase: folD.
* (2R)-3-Sulfolactate <=> 3-Sulfopyruvate. (2R)-3-Sulfolactate + NAD+ <=> 3-Sulfopyruvate + NADH + H+ (R07136, EC 1.1.1.37). Catalysed by malate dehydrogenase: HBN95_01895.
* L-Aspartate <=> 4-Phospho-L-aspartate. ATP + L-Aspartate <=> ADP + 4-Phospho-L-aspartate (R00480, EC 2.7.2.4). Catalysed by aspartate kinase: HBN95_02010.
* 4-Phospho-L-aspartate <=> L-Aspartate 4-semialdehyde. L-Aspartate 4-semialdehyde + Orthophosphate + NADP+ <=> 4-Phospho-L-aspartate + NADPH + H+ (R02291, EC 1.2.1.11). Catalysed by aspartate-semialdehyde dehydrogenase: asd (HBN95_02005).
* D-Fructose 6-phosphate <=> D-Fructose 1,6-bisphosphate. ATP + D-Fructose 6-phosphate <=> ADP + D-Fructose 1,6-bisphosphate (R00756, EC 2.7.1.11). Catalysed by 6-phosphofructokinase 1: HBN95_02520.
* Sulfite <=> Hydrogen sulfide. Hydrogen sulfide + 3 NADP+ + 3 H2O <=> Sulfite + 3 NADPH + 3 H+ (R00858, EC 1.8.1.2). Catalysed by sulfite reductase (NADPH) flavoprotein alpha-component: HBN95_04510.
* Pyruvate <=> Phosphoenolpyruvate. ATP + Pyruvate <=> ADP + Phosphoenolpyruvate (R00200, EC 2.7.1.40). Catalysed by pyruvate kinase: pyk (HBN95_02190).
* Pyruvate <=> Acetyl-CoA. Pyruvate + CoA + NAD+ <=> Acetyl-CoA + CO2 + NADH + H+ (R00209, EC 1.2.1.104). Catalysed by pyruvate dehydrogenase E1 component subunit alpha: pdhA (HBN95_03115); pyruvate dehydrogenase E1 component subunit beta: HBN95_03120; dihydrolipoyl dehydrogenase: lpdA (HBN95_00880); pyruvate dehydrogenase E2 component (dihydrolipoyllysine-residue acetyltransferase): HBN95_03125.
* Oxaloacetate <=> Phosphoenolpyruvate. GTP + Oxaloacetate <=> GDP + Phosphoenolpyruvate + CO2 (R00431, EC 4.1.1.32). Catalysed by phosphoenolpyruvate carboxykinase (GTP): HBN95_00970.
* Oxaloacetate <=> Phosphoenolpyruvate. ITP + Oxaloacetate <=> IDP + Phosphoenolpyruvate + CO2 (R00726, EC 4.1.1.32). Catalysed by phosphoenolpyruvate carboxykinase (GTP): HBN95_00970.
* 2-Oxoglutarate <=> Succinyl-CoA. 2-Oxoglutarate + CoA + NAD+ <=> Succinyl-CoA + CO2 + NADH + H+ (R08549, EC 1.2.1.105). Catalysed by 2-oxoglutarate dehydrogenase E1 component: HBN95_03410; dihydrolipoyl dehydrogenase: lpdA; 2-oxoglutarate dehydrogenase E2 component (dihydrolipoamide succinyltransferase): sucB (HBN95_03405), HBN95_04380.
* L-Glutamate <=> L-Glutamyl-tRNA(Glu). tRNA(Glu) + L-Glutamate + ATP <=> L-Glutamyl-tRNA(Glu) + Diphosphate + AMP (R05578, EC 6.1.1.17). Catalysed by glutamyl-tRNA synthetase: HBN95_04575.
* L-Glutamyl-tRNA(Glu) <=> (S)-4-Amino-5-oxopentanoate. L-Glutamyl-tRNA(Glu) + NADPH + H+ <=> (S)-4-Amino-5-oxopentanoate + tRNA(Glu) + NADP+ (R04109, EC 1.2.1.70). Catalysed by glutamyl-tRNA reductase: HBN95_00325.
* (S)-4-Amino-5-oxopentanoate <=> 5-Aminolevulinate. 5-Aminolevulinate <=> (S)-4-Amino-5-oxopentanoate (R02272, EC 5.4.3.8). Catalysed by glutamate-1-semialdehyde 2,1-aminomutase: HBN95_02405.
* 5-Aminolevulinate <=> Porphobilinogen. 2 5-Aminolevulinate <=> Porphobilinogen + 2 H2O (R00036, EC 4.2.1.24). Catalysed by porphobilinogen synthase: hemB (HBN95_00470).
* Porphobilinogen <=> Hydroxymethylbilane. 4 Porphobilinogen + H2O <=> Hydroxymethylbilane + 4 Ammonia (R00084, EC 2.5.1.61). Catalysed by hydroxymethylbilane synthase: HBN95_03805.
* Hydroxymethylbilane <=> Uroporphyrinogen III. Hydroxymethylbilane <=> Uroporphyrinogen III + H2O (R03165, EC 4.2.1.75). Catalysed by uroporphyrinogen-III synthase: HBN95_04350.
* D-Fructose 6-phosphate <=> D-Fructose 1,6-bisphosphate. Diphosphate + D-Fructose 6-phosphate <=> Orthophosphate + D-Fructose 1,6-bisphosphate (R00764, EC 2.7.1.90). Catalysed by diphosphate-dependent phosphofructokinase: HBN95_02510.
* L-Serine <=> 5,10-Methylenetetrahydromethanopterin. L-Serine + 5,6,7,8-Tetrahydromethanopterin <=> 5,10-Methylenetetrahydromethanopterin + Glycine + H2O (R09099, EC 2.1.2.1). Catalysed by glycine hydroxymethyltransferase: HBN95_04345.
* 2-Phospho-D-glycerate <=> 3-Phospho-D-glycerate (R01518, EC 5.4.2.11). Catalysed by 2,3-bisphosphoglycerate-dependent phosphoglycerate mutase: HBN95_01030.
* alpha-D-Glucose 6-phosphate <=> beta-D-Fructose 6-phosphate (R02740, EC 5.3.1.9). Catalysed by glucose-6-phosphate isomerase: HBN95_01885.
* 4-Hydroxybenzoate <=> Phenol. 4-Hydroxybenzoate <=> Phenol + CO2 (R01238, EC 4.1.1.61). Catalysed by flavin prenyltransferase: HBN95_02925; 4-hydroxybenzoate decarboxylase subunit C: HBN95_03235.
* L-Aspartate 4-semialdehyde <=> (2S,4S)-4-Hydroxy-2,3,4,5-tetrahydrodipicolinate. L-Aspartate 4-semialdehyde + Pyruvate <=> (2S,4S)-4-Hydroxy-2,3,4,5-tetrahydrodipicolinate + H2O (R10147, EC 4.3.3.7). Catalysed by 4-hydroxy-tetrahydrodipicolinate synthase: HBN95_02015.
* 3'-Phosphoadenylyl sulfate <=> Adenylyl sulfate. 3'-Phosphoadenylyl sulfate + H2O <=> Adenylyl sulfate + Orthophosphate (R00508, EC 3.1.3.7). Catalysed by 3'(2'), 5'-bisphosphate nucleotidase: HBN95_01330.
* D-Fructose 1-phosphate <=> Glycerone phosphate. D-Fructose 1-phosphate <=> Glycerone phosphate + D-Glyceraldehyde (R02568, EC 4.1.2.13). Catalysed by fructose-bisphosphate aldolase, class I: HBN95_03010.
* LL-2,6-Diaminoheptanedioate <=> meso-2,6-Diaminoheptanedioate (R02735, EC 5.1.1.7). Catalysed by diaminopimelate epimerase: HBN95_04335.
* 2,3,4,5-Tetrahydrodipicolinate <=> (2S,4S)-4-Hydroxy-2,3,4,5-tetrahydrodipicolinate. 2,3,4,5-Tetrahydrodipicolinate + NAD+ + H2O <=> (2S,4S)-4-Hydroxy-2,3,4,5-tetrahydrodipicolinate + NADH + H+ (R04198, EC 1.17.1.8). Catalysed by 4-hydroxy-tetrahydrodipicolinate reductase: HBN95_02000.
* 2,3,4,5-Tetrahydrodipicolinate <=> (2S,4S)-4-Hydroxy-2,3,4,5-tetrahydrodipicolinate. 2,3,4,5-Tetrahydrodipicolinate + NADP+ + H2O <=> (2S,4S)-4-Hydroxy-2,3,4,5-tetrahydrodipicolinate + NADPH + H+ (R04199, EC 1.17.1.8). Catalysed by 4-hydroxy-tetrahydrodipicolinate reductase: HBN95_02000.

## Modules complete in this genome
* Pentose phosphate pathway (Pentose phosphate cycle) (M00004)
* Pentose phosphate pathway, oxidative phase, glucose-6P => ribulose-5P (M00006)
* Pentose phosphate pathway, non-oxidative phase, fructose-6P => ribose-5P (M00007)

## Related pathways
* Glycolysis / Gluconeogenesis; Citrate cycle (TCA cycle); Pentose phosphate pathway; Fructose and mannose metabolism; Purine metabolism; Glycine, serine and threonine metabolism; Lysine biosynthesis; Lysine degradation; Pyruvate metabolism; Glyoxylate and dicarboxylate metabolism; Methane metabolism; Carbon fixation by Calvin cycle; Other carbon fixation pathways; Nicotinate and nicotinamide metabolism; Sulfur metabolism
